One subsystem of Roseibacterium-elongatum (paromita98/RECONSTRUCTION-OF-GENOME-SCALE-METABOLIC-MODEL), a genome-scale metabolic model of Roseicyclus elongatus: 3 reactions and 6 genes.

1. 3-oxoadipate:NAD+ oxidoreductase, EC 1.3.1.32
   H+ + NADH + Maleylacetate -> NAD + 3-Oxoadipate  (cytosol)
   Genes: NZ_CP004372_1_1262262_1260847 or NZ_CP004372_1_1632638_1631514 or NZ_CP004372_1_2198498_2197077 or NZ_CP004372_1_3537424_3536006 or NZ_CP004372_1_561563_560139 or NZ_CP004372_1_776110_774680

2. 3-oxoadipate:NADP+ oxidoreductase, EC 1.3.1.32
   H+ + NADPH + Maleylacetate -> NADP + 3-Oxoadipate  (cytosol)
   Genes: NZ_CP004372_1_1262262_1260847 or NZ_CP004372_1_1632638_1631514 or NZ_CP004372_1_2198498_2197077 or NZ_CP004372_1_3537424_3536006 or NZ_CP004372_1_561563_560139 or NZ_CP004372_1_776110_774680

3. maleylacetate reductase, EC 1.3.1.32
   H+ + NADH + 5-Methylmaleylacetate -> NAD + 2-Methyl-3-oxoadipate  (cytosol)
   Genes: NZ_CP004372_1_1262262_1260847 or NZ_CP004372_1_1632638_1631514 or NZ_CP004372_1_2198498_2197077 or NZ_CP004372_1_3537424_3536006 or NZ_CP004372_1_561563_560139 or NZ_CP004372_1_776110_774680

Subsystem: resorcinol degradation